Reactions with no subsystem in an organism or community that the file does not name (part 39 of 106)
Subsystem of modelKMX_SOD (edkerk/pcSecYeastSpecies), a genome-scale metabolic model of an organism or community that the file does not name. It holds 17127 reactions and 738 genes.

8399. r_KLMA_20485_SP_degradation
   27 ATP + 27 H2O + KLMA 20485 sp -> 27 H+ + 27 ADP + 27 phosphate + 2 L-glycine + 4 L-serine + 2 L-aspartate + 4 L-alanine + 2 L-threonine + 2 L-methionine + L-leucine + L-valine + L-isoleucine + L-histidine + L-phenylalanine  (cytoplasm)

8400. r_KLMA_20490_SP_degradation
   27 ATP + 27 H2O + KLMA 20490 sp -> 27 H+ + 27 ADP + 27 phosphate + L-glycine + 4 L-serine + 2 L-glutamate + 2 L-aspartate + L-alanine + 4 L-asparagine + L-threonine + L-methionine + L-leucine + L-valine + 2 L-isoleucine + L-proline  (cytoplasm)

8401. r_KLMA_20551_SP_degradation
   27 ATP + 27 H2O + KLMA 20551 sp -> 27 H+ + 27 ADP + 27 phosphate + 2 L-glycine + 3 L-serine + 2 L-glutamate + 2 L-glutamine + L-threonine + L-methionine + 5 L-leucine + 2 L-valine + L-lysine + 2 L-phenylalanine  (cytoplasm)

8402. r_KLMA_20559_subunit_degradation
   577 ATP + 577 H2O + KLMA 20559 subunit -> 577 H+ + 577 ADP + 577 phosphate + 25 L-glycine + 29 L-serine + 29 L-glutamate + 23 L-glutamine + 29 L-aspartate + 28 L-alanine + 24 L-asparagine + 25 L-arginine + 25 L-threonine + 7 L-cysteine + 4 L-tryptophan + 11 L-methionine + 41 L-leucine + 26 L-valine + 32 L-isoleucine + 34 L-lysine + 18 L-proline + 7 L-histidine + 10 L-phenylalanine + 18 L-tyrosine  (cytoplasm)

8403. r_KLMA_20568_subunit_degradation
   413 ATP + 413 H2O + KLMA 20568 subunit -> 413 H+ + 413 ADP + 413 phosphate + 35 L-glycine + 17 L-serine + 19 L-glutamate + 15 L-glutamine + 10 L-aspartate + 35 L-alanine + 7 L-asparagine + 11 L-arginine + 27 L-threonine + L-cysteine + 7 L-methionine + 23 L-leucine + 20 L-valine + 29 L-isoleucine + 20 L-lysine + 19 L-proline + 5 L-histidine + 13 L-phenylalanine + 6 L-tyrosine  (cytoplasm)

8404. r_KLMA_20575_subunit_degradation
   478 ATP + 478 H2O + KLMA 20575 subunit -> 478 H+ + 478 ADP + 478 phosphate + 28 L-glycine + 31 L-serine + 21 L-glutamate + 11 L-glutamine + 15 L-aspartate + 31 L-alanine + 18 L-asparagine + 14 L-arginine + 27 L-threonine + 3 L-cysteine + L-tryptophan + 5 L-methionine + 35 L-leucine + 34 L-valine + 23 L-isoleucine + 24 L-lysine + 19 L-proline + 7 L-histidine + 13 L-phenylalanine + 9 L-tyrosine  (cytoplasm)

8405. r_KLMA_20600_SP_degradation
   31 ATP + 31 H2O + KLMA 20600 sp -> 31 H+ + 31 ADP + 31 phosphate + L-glycine + 2 L-serine + 4 L-alanine + L-asparagine + L-arginine + 3 L-cysteine + L-tryptophan + L-methionine + 4 L-leucine + 3 L-isoleucine + L-proline + 2 L-phenylalanine  (cytoplasm)

8406. r_KLMA_20608_subunit_degradation
   366 ATP + 366 H2O + KLMA 20608 subunit -> 366 H+ + 366 ADP + 366 phosphate + 13 L-glycine + 15 L-serine + 20 L-glutamate + 13 L-glutamine + 11 L-aspartate + 23 L-alanine + 14 L-asparagine + 14 L-arginine + 15 L-threonine + 2 L-cysteine + 4 L-tryptophan + 9 L-methionine + 32 L-leucine + 17 L-valine + 16 L-isoleucine + 18 L-lysine + 16 L-proline + 14 L-histidine + 8 L-phenylalanine + 9 L-tyrosine  (cytoplasm)

8407. r_KLMA_20612_SP_degradation
   27 ATP + 27 H2O + KLMA 20612 sp -> 27 H+ + 27 ADP + 27 phosphate + L-glutamine + L-arginine + L-threonine + 2 L-tryptophan + L-methionine + 3 L-leucine + L-valine + 7 L-isoleucine + 3 L-lysine + L-phenylalanine  (cytoplasm)

8408. r_KLMA_20626_SP_degradation
   27 ATP + 27 H2O + KLMA 20626 sp -> 27 H+ + 27 ADP + 27 phosphate + 3 L-glycine + L-serine + 3 L-alanine + L-arginine + L-threonine + L-methionine + L-leucine + 7 L-valine + 2 L-isoleucine + L-proline  (cytoplasm)

8409. r_KLMA_20644_SP_degradation
   27 ATP + 27 H2O + KLMA 20644 sp -> 27 H+ + 27 ADP + 27 phosphate + 2 L-glycine + 2 L-serine + L-glutamate + L-glutamine + L-aspartate + L-asparagine + 3 L-arginine + L-threonine + L-methionine + 3 L-leucine + L-valine + 2 L-lysine + L-phenylalanine + L-tyrosine  (cytoplasm)

8410. r_KLMA_20657_SP_degradation
   27 ATP + 27 H2O + KLMA 20657 sp -> 27 H+ + 27 ADP + 27 phosphate + 2 L-serine + 3 L-glutamate + L-glutamine + 2 L-aspartate + L-alanine + 2 L-threonine + L-cysteine + L-methionine + L-leucine + L-valine + L-isoleucine + 4 L-lysine + L-proline  (cytoplasm)

8411. r_KLMA_20673_subunit_degradation
   651 ATP + 651 H2O + KLMA 20673 subunit -> 651 H+ + 651 ADP + 651 phosphate + 38 L-glycine + 44 L-serine + 32 L-glutamate + 21 L-glutamine + 24 L-aspartate + 47 L-alanine + 25 L-asparagine + 9 L-arginine + 23 L-threonine + 6 L-cysteine + 6 L-tryptophan + 7 L-methionine + 37 L-leucine + 35 L-valine + 36 L-isoleucine + 33 L-lysine + 25 L-proline + 7 L-histidine + 28 L-phenylalanine + 19 L-tyrosine  (cytoplasm)

8412. r_KLMA_20681_subunit_degradation
   816 ATP + 816 H2O + KLMA 20681 subunit -> 816 H+ + 816 ADP + 816 phosphate + 49 L-glycine + 62 L-serine + 20 L-glutamate + 17 L-glutamine + 28 L-aspartate + 40 L-alanine + 26 L-asparagine + 25 L-arginine + 40 L-threonine + 13 L-cysteine + 3 L-tryptophan + 7 L-methionine + 76 L-leucine + 39 L-valine + 55 L-isoleucine + 19 L-lysine + 43 L-proline + 10 L-histidine + 43 L-phenylalanine + 14 L-tyrosine  (cytoplasm)

8413. r_KLMA_20687_SP_degradation
   27 ATP + 27 H2O + KLMA 20687 sp -> 27 H+ + 27 ADP + 27 phosphate + L-glycine + L-serine + 2 L-alanine + L-asparagine + L-arginine + L-tryptophan + L-methionine + 5 L-leucine + L-valine + L-isoleucine + L-lysine + L-histidine + 4 L-phenylalanine  (cytoplasm)

8414. r_KLMA_20691_SP_degradation
   27 ATP + 27 H2O + KLMA 20691 sp -> 27 H+ + 27 ADP + 27 phosphate + 2 L-glycine + 4 L-serine + 3 L-alanine + L-arginine + L-tryptophan + 2 L-methionine + L-leucine + 3 L-valine + L-lysine + 2 L-phenylalanine + L-tyrosine  (cytoplasm)

8415. r_KLMA_20731_SP_degradation
   27 ATP + 27 H2O + KLMA 20731 sp -> 27 H+ + 27 ADP + 27 phosphate + 3 L-glycine + L-serine + L-glutamate + 4 L-glutamine + 2 L-aspartate + L-methionine + L-leucine + L-isoleucine + L-lysine + 3 L-proline + 2 L-phenylalanine + L-tyrosine  (cytoplasm)

8416. r_KLMA_20766_SP_degradation
   27 ATP + 27 H2O + KLMA 20766 sp -> 27 H+ + 27 ADP + 27 phosphate + 4 L-glycine + 2 L-serine + L-aspartate + 2 L-asparagine + 6 L-threonine + L-methionine + L-leucine + L-valine + L-isoleucine + L-proline + L-phenylalanine  (cytoplasm)

8417. r_KLMA_20774_subunit_degradation
   474 ATP + 474 H2O + KLMA 20774 subunit -> 474 H+ + 474 ADP + 474 phosphate + 32 L-glycine + 26 L-serine + 24 L-glutamate + 13 L-glutamine + 22 L-aspartate + 19 L-alanine + 10 L-asparagine + 24 L-arginine + 18 L-threonine + 4 L-cysteine + 5 L-tryptophan + 5 L-methionine + 37 L-leucine + 22 L-valine + 20 L-isoleucine + 23 L-lysine + 19 L-proline + 8 L-histidine + 15 L-phenylalanine + 20 L-tyrosine  (cytoplasm)

8418. r_KLMA_20779_SP_degradation
   27 ATP + 27 H2O + KLMA 20779 sp -> 27 H+ + 27 ADP + 27 phosphate + 3 L-glycine + L-alanine + L-threonine + 3 L-cysteine + 2 L-methionine + L-leucine + 3 L-valine + L-isoleucine + L-lysine + 4 L-proline + L-tyrosine  (cytoplasm)

8419. r_KLMA_20795_SP_degradation
   27 ATP + 27 H2O + KLMA 20795 sp -> 27 H+ + 27 ADP + 27 phosphate + 2 L-glycine + 2 L-serine + L-glutamate + 2 L-glutamine + 3 L-alanine + 2 L-methionine + L-leucine + 2 L-valine + 2 L-lysine + L-proline + 2 L-phenylalanine + L-tyrosine  (cytoplasm)

8420. r_KLMA_20798_SP_degradation
   27 ATP + 27 H2O + KLMA 20798 sp -> 27 H+ + 27 ADP + 27 phosphate + L-glutamine + L-aspartate + L-alanine + 2 L-asparagine + 3 L-arginine + 3 L-threonine + L-methionine + L-leucine + L-valine + L-isoleucine + 3 L-lysine + 2 L-phenylalanine + L-tyrosine  (cytoplasm)

8421. r_KLMA_20808_subunit_degradation
   1055 ATP + 1055 H2O + KLMA 20808 subunit -> 1055 H+ + 1055 ADP + 1055 phosphate + 35 L-glycine + 72 L-serine + 61 L-glutamate + 38 L-glutamine + 65 L-aspartate + 49 L-alanine + 47 L-asparagine + 35 L-arginine + 40 L-threonine + 6 L-cysteine + 4 L-tryptophan + 15 L-methionine + 100 L-leucine + 50 L-valine + 45 L-isoleucine + 73 L-lysine + 22 L-proline + 7 L-histidine + 31 L-phenylalanine + 18 L-tyrosine  (cytoplasm)

8422. r_KLMA_20817_subunit_degradation
   731 ATP + 731 H2O + KLMA 20817 subunit -> 731 H+ + 731 ADP + 731 phosphate + 23 L-glycine + 58 L-serine + 29 L-glutamate + 16 L-glutamine + 37 L-aspartate + 9 L-alanine + 35 L-asparagine + 27 L-arginine + 29 L-threonine + 3 L-cysteine + 4 L-tryptophan + 6 L-methionine + 75 L-leucine + 35 L-valine + 49 L-isoleucine + 45 L-lysine + 27 L-proline + 16 L-histidine + 17 L-phenylalanine + 24 L-tyrosine  (cytoplasm)

8423. r_KLMA_20826_SP_degradation
   27 ATP + 27 H2O + KLMA 20826 sp -> 27 H+ + 27 ADP + 27 phosphate + 2 L-glycine + 4 L-serine + L-alanine + 2 L-arginine + 2 L-threonine + L-methionine + L-leucine + L-isoleucine + 2 L-lysine + L-proline + L-histidine + 2 L-phenylalanine + L-tyrosine  (cytoplasm)

8424. r_KLMA_20829_SP_degradation
   20 ATP + 20 H2O + KLMA 20829 sp -> 20 H+ + 20 ADP + 20 phosphate + L-glycine + L-glutamine + 2 L-alanine + 2 L-threonine + L-methionine + 4 L-leucine + 2 L-valine + L-isoleucine + L-lysine + L-tyrosine  (cytoplasm)

8425. r_KLMA_20833_SP_degradation
   27 ATP + 27 H2O + KLMA 20833 sp -> 27 H+ + 27 ADP + 27 phosphate + 2 L-glycine + 7 L-serine + L-glutamine + L-aspartate + 3 L-alanine + L-methionine + 2 L-leucine + L-valine + 2 L-lysine + L-histidine  (cytoplasm)

8426. r_KLMA_30001_SP_degradation
   27 ATP + 27 H2O + KLMA 30001 sp -> 27 H+ + 27 ADP + 27 phosphate + L-glycine + 5 L-serine + 5 L-glutamate + L-glutamine + 2 L-alanine + 2 L-asparagine + L-methionine + L-leucine + L-valine + L-lysine + L-phenylalanine  (cytoplasm)

8427. r_KLMA_30013_subunit_degradation
   731 ATP + 731 H2O + KLMA 30013 subunit -> 731 H+ + 731 ADP + 731 phosphate + 36 L-glycine + 34 L-serine + 41 L-glutamate + 21 L-glutamine + 31 L-aspartate + 38 L-alanine + 30 L-asparagine + 24 L-arginine + 30 L-threonine + 4 L-cysteine + 5 L-tryptophan + 14 L-methionine + 62 L-leucine + 35 L-valine + 30 L-isoleucine + 49 L-lysine + 21 L-proline + 13 L-histidine + 26 L-phenylalanine + 20 L-tyrosine  (cytoplasm)

8428. r_KLMA_30019_SP_degradation
   27 ATP + 27 H2O + KLMA 30019 sp -> 27 H+ + 27 ADP + 27 phosphate + 5 L-glycine + 2 L-serine + L-glutamate + L-glutamine + 4 L-alanine + 2 L-threonine + L-methionine + L-leucine + L-valine + 2 L-isoleucine + L-lysine  (cytoplasm)

8429. r_KLMA_30028_SP_degradation
   27 ATP + 27 H2O + KLMA 30028 sp -> 27 H+ + 27 ADP + 27 phosphate + L-glycine + 2 L-serine + L-glutamate + 2 L-glutamine + L-aspartate + 2 L-arginine + L-cysteine + L-methionine + 4 L-leucine + 2 L-valine + 3 L-lysine + L-proline  (cytoplasm)

8430. r_KLMA_30031_SP_degradation
   27 ATP + 27 H2O + KLMA 30031 sp -> 27 H+ + 27 ADP + 27 phosphate + L-glycine + 3 L-alanine + L-asparagine + 2 L-arginine + 2 L-threonine + L-tryptophan + L-methionine + L-leucine + L-valine + 3 L-isoleucine + 3 L-lysine + L-proline + L-phenylalanine  (cytoplasm)

8431. r_KLMA_30034_SP_degradation
   27 ATP + 27 H2O + KLMA 30034 sp -> 27 H+ + 27 ADP + 27 phosphate + 2 L-serine + 3 L-glutamine + L-aspartate + 2 L-asparagine + L-arginine + L-threonine + 2 L-cysteine + L-tryptophan + 2 L-methionine + 2 L-leucine + L-isoleucine + 3 L-lysine  (cytoplasm)

8432. r_KLMA_30035_SP_degradation
   27 ATP + 27 H2O + KLMA 30035 sp -> 27 H+ + 27 ADP + 27 phosphate + 4 L-serine + L-glutamate + 2 L-glutamine + 3 L-aspartate + L-alanine + L-cysteine + L-methionine + 2 L-leucine + 2 L-valine + L-isoleucine + L-lysine + L-phenylalanine + L-tyrosine  (cytoplasm)

8433. r_KLMA_30063_SP_degradation
   27 ATP + 27 H2O + KLMA 30063 sp -> 27 H+ + 27 ADP + 27 phosphate + 2 L-glycine + 3 L-serine + L-glutamate + L-glutamine + 5 L-arginine + 2 L-threonine + L-methionine + L-leucine + 2 L-isoleucine + 2 L-lysine + L-proline  (cytoplasm)

8434. r_KLMA_30089_subunit_degradation
   562 ATP + 562 H2O + KLMA 30089 subunit -> 562 H+ + 562 ADP + 562 phosphate + 33 L-glycine + 48 L-serine + 17 L-glutamate + 9 L-glutamine + 18 L-aspartate + 16 L-alanine + 30 L-asparagine + 26 L-arginine + 15 L-threonine + 3 L-cysteine + 12 L-tryptophan + 12 L-methionine + 35 L-leucine + 25 L-valine + 23 L-isoleucine + 23 L-lysine + 23 L-proline + 17 L-histidine + 31 L-phenylalanine + 18 L-tyrosine  (cytoplasm)

8435. r_KLMA_30093_SP_degradation
   27 ATP + 27 H2O + KLMA 30093 sp -> 27 H+ + 27 ADP + 27 phosphate + 2 L-serine + 3 L-glutamate + L-glutamine + 2 L-alanine + L-asparagine + L-threonine + L-methionine + L-valine + 5 L-lysine + L-proline + 2 L-histidine + L-phenylalanine  (cytoplasm)

8436. r_KLMA_30105_subunit_degradation
   910 ATP + 910 H2O + KLMA 30105 subunit -> 910 H+ + 910 ADP + 910 phosphate + 54 L-glycine + 43 L-serine + 38 L-glutamate + 36 L-glutamine + 33 L-aspartate + 68 L-alanine + 30 L-asparagine + 33 L-arginine + 42 L-threonine + 2 L-cysteine + 7 L-tryptophan + 21 L-methionine + 56 L-leucine + 52 L-valine + 43 L-isoleucine + 43 L-lysine + 45 L-proline + 20 L-histidine + 21 L-phenylalanine + 14 L-tyrosine  (cytoplasm)

8437. r_KLMA_30107_SP_degradation
   27 ATP + 27 H2O + KLMA 30107 sp -> 27 H+ + 27 ADP + 27 phosphate + L-serine + 3 L-glutamate + 2 L-aspartate + 2 L-alanine + 2 L-threonine + L-methionine + 2 L-leucine + L-valine + 2 L-isoleucine + 2 L-lysine + 2 L-proline + L-tyrosine  (cytoplasm)

8438. r_KLMA_30148_subunit_degradation
   383 ATP + 383 H2O + KLMA 30148 subunit -> 383 H+ + 383 ADP + 383 phosphate + 12 L-glycine + 28 L-serine + 19 L-glutamate + 15 L-glutamine + 14 L-aspartate + 18 L-alanine + 13 L-asparagine + 18 L-arginine + 15 L-threonine + 4 L-cysteine + L-tryptophan + 5 L-methionine + 36 L-leucine + 25 L-valine + 19 L-isoleucine + 14 L-lysine + 18 L-proline + 10 L-histidine + 7 L-phenylalanine + 5 L-tyrosine  (cytoplasm)

8439. r_KLMA_30152_SP_degradation
   26 ATP + 26 H2O + KLMA 30152 sp -> 26 H+ + 26 ADP + 26 phosphate + 2 L-glycine + L-glutamine + L-asparagine + L-arginine + L-cysteine + L-methionine + 6 L-leucine + 2 L-valine + L-isoleucine + 3 L-phenylalanine + L-tyrosine  (cytoplasm)

8440. r_KLMA_30158_SP_degradation
   27 ATP + 27 H2O + KLMA 30158 sp -> 27 H+ + 27 ADP + 27 phosphate + 4 L-serine + 3 L-alanine + L-asparagine + L-methionine + 4 L-leucine + 2 L-valine + 2 L-lysine + L-proline + 2 L-phenylalanine + L-tyrosine  (cytoplasm)

8441. r_KLMA_30164_SP_degradation
   27 ATP + 27 H2O + KLMA 30164 sp -> 27 H+ + 27 ADP + 27 phosphate + L-glycine + 2 L-serine + 2 L-glutamate + L-glutamine + 2 L-aspartate + 2 L-alanine + 2 L-arginine + L-threonine + L-methionine + L-leucine + L-valine + L-isoleucine + 2 L-lysine + L-histidine + L-phenylalanine  (cytoplasm)

8442. r_KLMA_30196_subunit_degradation
   752 ATP + 752 H2O + KLMA 30196 subunit -> 752 H+ + 752 ADP + 752 phosphate + 29 L-glycine + 42 L-serine + 35 L-glutamate + 22 L-glutamine + 32 L-aspartate + 34 L-alanine + 41 L-asparagine + 26 L-arginine + 30 L-threonine + 9 L-cysteine + 12 L-tryptophan + 11 L-methionine + 50 L-leucine + 23 L-valine + 48 L-isoleucine + 42 L-lysine + 29 L-proline + 15 L-histidine + 22 L-phenylalanine + 28 L-tyrosine  (cytoplasm)

8443. r_KLMA_30204_SP_degradation
   27 ATP + 27 H2O + KLMA 30204 sp -> 27 H+ + 27 ADP + 27 phosphate + 3 L-serine + L-glutamate + L-glutamine + 2 L-aspartate + 3 L-alanine + L-asparagine + L-threonine + L-methionine + 2 L-leucine + 3 L-valine + 2 L-lysine + L-proline  (cytoplasm)

8444. r_KLMA_30221_SP_degradation
   27 ATP + 27 H2O + KLMA 30221 sp -> 27 H+ + 27 ADP + 27 phosphate + 4 L-serine + 2 L-glutamate + L-glutamine + 4 L-arginine + L-methionine + L-leucine + 2 L-valine + L-isoleucine + 2 L-proline + 2 L-phenylalanine + L-tyrosine  (cytoplasm)

8445. r_KLMA_30224_subunit_degradation
   568 ATP + 568 H2O + KLMA 30224 subunit -> 568 H+ + 568 ADP + 568 phosphate + 21 L-glycine + 53 L-serine + 21 L-glutamate + 26 L-glutamine + 18 L-aspartate + 22 L-alanine + 23 L-asparagine + 23 L-arginine + 26 L-threonine + 2 L-cysteine + 5 L-tryptophan + 11 L-methionine + 43 L-leucine + 25 L-valine + 21 L-isoleucine + 35 L-lysine + 25 L-proline + 11 L-histidine + 17 L-phenylalanine + 10 L-tyrosine  (cytoplasm)

8446. r_KLMA_30233_SP_degradation
   27 ATP + 27 H2O + KLMA 30233 sp -> 27 H+ + 27 ADP + 27 phosphate + L-glycine + 5 L-serine + L-glutamate + L-glutamine + 2 L-aspartate + 2 L-asparagine + 3 L-arginine + L-methionine + 2 L-leucine + 2 L-valine + L-lysine  (cytoplasm)

8447. r_KLMA_30234_SP_degradation
   27 ATP + 27 H2O + KLMA 30234 sp -> 27 H+ + 27 ADP + 27 phosphate + 2 L-glycine + 4 L-serine + L-glutamate + 3 L-aspartate + 2 L-alanine + 3 L-threonine + L-methionine + L-leucine + 2 L-isoleucine + 2 L-proline  (cytoplasm)

8448. r_KLMA_30243_subunit_degradation
   375 ATP + 375 H2O + KLMA 30243 subunit -> 375 H+ + 375 ADP + 375 phosphate + 20 L-glycine + 15 L-serine + 20 L-glutamate + 6 L-glutamine + 17 L-aspartate + 18 L-alanine + 20 L-asparagine + 16 L-arginine + 27 L-threonine + 5 L-cysteine + 4 L-tryptophan + 8 L-methionine + 26 L-leucine + 17 L-valine + 16 L-isoleucine + 19 L-lysine + 6 L-proline + 11 L-histidine + 9 L-phenylalanine + 10 L-tyrosine  (cytoplasm)

8449. r_KLMA_30247_SP_degradation
   27 ATP + 27 H2O + KLMA 30247 sp -> 27 H+ + 27 ADP + 27 phosphate + L-glycine + L-serine + 3 L-aspartate + 4 L-alanine + L-asparagine + L-methionine + 2 L-leucine + L-isoleucine + 2 L-lysine + L-proline + L-histidine + L-phenylalanine + 2 L-tyrosine  (cytoplasm)

8450. r_KLMA_30267_SP_degradation
   27 ATP + 27 H2O + KLMA 30267 sp -> 27 H+ + 27 ADP + 27 phosphate + L-glycine + 2 L-serine + 2 L-glutamine + 5 L-alanine + L-arginine + L-threonine + L-methionine + 2 L-valine + 3 L-lysine + 2 L-phenylalanine + L-tyrosine  (cytoplasm)

8451. r_KLMA_30269_SP_degradation
   27 ATP + 27 H2O + KLMA 30269 sp -> 27 H+ + 27 ADP + 27 phosphate + 2 L-glycine + 5 L-serine + L-glutamine + L-aspartate + 3 L-alanine + L-arginine + L-methionine + 3 L-valine + 3 L-lysine + L-histidine  (cytoplasm)

8452. r_KLMA_30274_SP_degradation
   27 ATP + 27 H2O + KLMA 30274 sp -> 27 H+ + 27 ADP + 27 phosphate + L-serine + 2 L-arginine + L-cysteine + L-methionine + 6 L-leucine + 2 L-valine + 2 L-isoleucine + L-histidine + 2 L-phenylalanine + 3 L-tyrosine  (cytoplasm)

8453. r_KLMA_30276_SP_degradation
   27 ATP + 27 H2O + KLMA 30276 sp -> 27 H+ + 27 ADP + 27 phosphate + 2 L-glycine + L-serine + 3 L-glutamate + L-glutamine + 2 L-aspartate + L-asparagine + L-methionine + 2 L-leucine + L-valine + 2 L-lysine + 2 L-proline + 3 L-histidine  (cytoplasm)

8454. r_KLMA_30281_SP_degradation
   27 ATP + 27 H2O + KLMA 30281 sp -> 27 H+ + 27 ADP + 27 phosphate + L-glycine + L-serine + 2 L-alanine + 2 L-asparagine + 2 L-arginine + L-threonine + 2 L-methionine + 3 L-leucine + 2 L-valine + 2 L-isoleucine + L-histidine + L-phenylalanine + L-tyrosine  (cytoplasm)

8455. r_KLMA_30292_subunit_degradation
   295 ATP + 295 H2O + KLMA 30292 subunit -> 295 H+ + 295 ADP + 295 phosphate + 17 L-glycine + 21 L-serine + 14 L-glutamate + 9 L-glutamine + 14 L-aspartate + 9 L-alanine + 5 L-asparagine + 10 L-arginine + 11 L-threonine + L-cysteine + 2 L-tryptophan + 3 L-methionine + 32 L-leucine + 14 L-valine + 16 L-isoleucine + 19 L-lysine + 15 L-proline + 4 L-histidine + 4 L-phenylalanine + 8 L-tyrosine  (cytoplasm)

8456. r_KLMA_30300_subunit_degradation
   2034 ATP + 2034 H2O + KLMA 30300 subunit -> 2034 H+ + 2034 ADP + 2034 phosphate + 99 L-glycine + 132 L-serine + 151 L-glutamate + 52 L-glutamine + 112 L-aspartate + 89 L-alanine + 87 L-asparagine + 103 L-arginine + 74 L-threonine + 5 L-cysteine + 19 L-tryptophan + 34 L-methionine + 134 L-leucine + 74 L-valine + 72 L-isoleucine + 138 L-lysine + 58 L-proline + 35 L-histidine + 55 L-phenylalanine + 43 L-tyrosine  (cytoplasm)

8457. r_KLMA_30302_SP_degradation
   27 ATP + 27 H2O + KLMA 30302 sp -> 27 H+ + 27 ADP + 27 phosphate + L-glycine + L-serine + 3 L-glutamate + L-glutamine + L-aspartate + 2 L-alanine + 2 L-asparagine + 3 L-arginine + 2 L-methionine + L-valine + 2 L-isoleucine + L-lysine + L-histidine  (cytoplasm)

8458. r_KLMA_30305_SP_degradation
   27 ATP + 27 H2O + KLMA 30305 sp -> 27 H+ + 27 ADP + 27 phosphate + 4 L-glycine + L-glutamate + L-glutamine + 4 L-alanine + L-methionine + 2 L-leucine + 4 L-valine + L-isoleucine + 2 L-proline + L-tyrosine  (cytoplasm)

8459. r_KLMA_30312_subunit_degradation
   1014 ATP + 1014 H2O + KLMA 30312 subunit -> 1014 H+ + 1014 ADP + 1014 phosphate + 73 L-glycine + 41 L-serine + 43 L-glutamate + 21 L-glutamine + 48 L-aspartate + 69 L-alanine + 44 L-asparagine + 30 L-arginine + 53 L-threonine + 7 L-cysteine + 10 L-tryptophan + 16 L-methionine + 63 L-leucine + 46 L-valine + 49 L-isoleucine + 58 L-lysine + 40 L-proline + 17 L-histidine + 32 L-phenylalanine + 21 L-tyrosine  (cytoplasm)

8460. r_KLMA_30325_subunit_degradation
   599 ATP + 599 H2O + KLMA 30325 subunit -> 599 H+ + 599 ADP + 599 phosphate + 26 L-glycine + 36 L-serine + 20 L-glutamate + 28 L-glutamine + 26 L-aspartate + 25 L-alanine + 26 L-asparagine + 20 L-arginine + 30 L-threonine + 7 L-cysteine + 3 L-tryptophan + 10 L-methionine + 52 L-leucine + 35 L-valine + 26 L-isoleucine + 26 L-lysine + 20 L-proline + 13 L-histidine + 18 L-phenylalanine + 15 L-tyrosine  (cytoplasm)

8461. r_KLMA_30349_SP_degradation
   27 ATP + 27 H2O + KLMA 30349 sp -> 27 H+ + 27 ADP + 27 phosphate + 2 L-glycine + L-serine + L-aspartate + 2 L-asparagine + 3 L-arginine + L-tryptophan + L-methionine + 4 L-leucine + 3 L-valine + 3 L-isoleucine  (cytoplasm)

8462. r_KLMA_30357_SP_degradation
   27 ATP + 27 H2O + KLMA 30357 sp -> 27 H+ + 27 ADP + 27 phosphate + 2 L-glutamate + L-glutamine + L-aspartate + 2 L-asparagine + L-arginine + 2 L-threonine + L-cysteine + L-methionine + 4 L-leucine + L-valine + L-isoleucine + 2 L-lysine + 2 L-tyrosine  (cytoplasm)

8463. r_KLMA_30378_SP_degradation
   27 ATP + 27 H2O + KLMA 30378 sp -> 27 H+ + 27 ADP + 27 phosphate + L-glycine + L-serine + L-glutamate + 2 L-glutamine + L-alanine + 2 L-threonine + L-methionine + 5 L-leucine + 3 L-valine + L-isoleucine + 2 L-lysine + L-phenylalanine  (cytoplasm)

8464. r_KLMA_30412_SP_degradation
   27 ATP + 27 H2O + KLMA 30412 sp -> 27 H+ + 27 ADP + 27 phosphate + 2 L-glycine + 2 L-serine + 2 L-aspartate + 2 L-alanine + 2 L-arginine + L-methionine + L-leucine + L-isoleucine + 3 L-lysine + 4 L-phenylalanine + L-tyrosine  (cytoplasm)

8465. r_KLMA_30424_subunit_degradation
   747 ATP + 747 H2O + KLMA 30424 subunit -> 747 H+ + 747 ADP + 747 phosphate + 45 L-glycine + 43 L-serine + 34 L-glutamate + 21 L-glutamine + 27 L-aspartate + 47 L-alanine + 35 L-asparagine + 20 L-arginine + 29 L-threonine + 5 L-cysteine + 5 L-tryptophan + 6 L-methionine + 51 L-leucine + 40 L-valine + 31 L-isoleucine + 39 L-lysine + 29 L-proline + 10 L-histidine + 28 L-phenylalanine + 31 L-tyrosine  (cytoplasm)

8466. r_KLMA_30430_SP_degradation
   27 ATP + 27 H2O + KLMA 30430 sp -> 27 H+ + 27 ADP + 27 phosphate + L-glycine + 3 L-serine + 2 L-glutamine + 3 L-aspartate + L-alanine + L-asparagine + L-arginine + L-threonine + L-methionine + 2 L-leucine + L-valine + L-isoleucine + L-lysine + L-phenylalanine + L-tyrosine  (cytoplasm)

8467. r_KLMA_30456_SP_degradation
   27 ATP + 27 H2O + KLMA 30456 sp -> 27 H+ + 27 ADP + 27 phosphate + L-serine + L-glutamate + L-glutamine + 2 L-aspartate + L-asparagine + 4 L-threonine + L-tryptophan + L-methionine + L-leucine + 2 L-valine + 2 L-proline + 2 L-phenylalanine + 2 L-tyrosine  (cytoplasm)

8468. r_KLMA_30505_SP_degradation
   27 ATP + 27 H2O + KLMA 30505 sp -> 27 H+ + 27 ADP + 27 phosphate + 2 L-serine + 2 L-alanine + L-asparagine + 2 L-arginine + 3 L-threonine + L-methionine + 2 L-leucine + L-valine + 4 L-lysine + 2 L-proline + L-tyrosine  (cytoplasm)

8469. r_KLMA_30527_subunit_degradation
   916 ATP + 916 H2O + KLMA 30527 subunit -> 916 H+ + 916 ADP + 916 phosphate + 61 L-glycine + 58 L-serine + 44 L-glutamate + 22 L-glutamine + 34 L-aspartate + 63 L-alanine + 40 L-asparagine + 22 L-arginine + 38 L-threonine + 10 L-cysteine + 9 L-tryptophan + 13 L-methionine + 60 L-leucine + 53 L-valine + 48 L-isoleucine + 49 L-lysine + 34 L-proline + 11 L-histidine + 18 L-phenylalanine + 19 L-tyrosine  (cytoplasm)

8470. r_KLMA_30530_subunit_degradation
   742 ATP + 742 H2O + KLMA 30530 subunit -> 742 H+ + 742 ADP + 742 phosphate + 40 L-glycine + 45 L-serine + 33 L-glutamate + 19 L-glutamine + 30 L-aspartate + 64 L-alanine + 27 L-asparagine + 26 L-arginine + 24 L-threonine + 6 L-cysteine + 5 L-tryptophan + 17 L-methionine + 51 L-leucine + 38 L-valine + 30 L-isoleucine + 34 L-lysine + 26 L-proline + 22 L-histidine + 18 L-phenylalanine + 17 L-tyrosine  (cytoplasm)

8471. r_KLMA_30539_SP_degradation
   27 ATP + 27 H2O + KLMA 30539 sp -> 27 H+ + 27 ADP + 27 phosphate + L-glycine + L-serine + 2 L-glutamate + L-glutamine + L-alanine + 2 L-asparagine + L-arginine + L-threonine + L-methionine + L-leucine + L-valine + 3 L-lysine + 2 L-proline + 3 L-tyrosine  (cytoplasm)

8472. r_KLMA_30545_SP_degradation
   27 ATP + 27 H2O + KLMA 30545 sp -> 27 H+ + 27 ADP + 27 phosphate + 2 L-serine + 4 L-glutamine + 2 L-alanine + 3 L-asparagine + 2 L-threonine + 2 L-methionine + 2 L-valine + 2 L-lysine + L-proline + L-tyrosine  (cytoplasm)

8473. r_KLMA_30617_SP_degradation
   27 ATP + 27 H2O + KLMA 30617 sp -> 27 H+ + 27 ADP + 27 phosphate + L-glycine + 2 L-glutamate + L-aspartate + L-alanine + L-asparagine + L-arginine + L-cysteine + L-methionine + L-leucine + 5 L-valine + 2 L-lysine + 4 L-phenylalanine  (cytoplasm)

8474. r_KLMA_30631_subunit_degradation
   521 ATP + 521 H2O + KLMA 30631 subunit -> 521 H+ + 521 ADP + 521 phosphate + 34 L-glycine + 25 L-serine + 31 L-glutamate + 14 L-glutamine + 17 L-aspartate + 37 L-alanine + 20 L-asparagine + 24 L-arginine + 25 L-threonine + 2 L-cysteine + 7 L-tryptophan + 8 L-methionine + 35 L-leucine + 27 L-valine + 15 L-isoleucine + 28 L-lysine + 15 L-proline + 5 L-histidine + 15 L-phenylalanine + 18 L-tyrosine  (cytoplasm)

8475. r_KLMA_30640_subunit_degradation
   484 ATP + 484 H2O + KLMA 30640 subunit -> 484 H+ + 484 ADP + 484 phosphate + 37 L-glycine + 28 L-serine + 15 L-glutamate + 8 L-glutamine + 23 L-aspartate + 29 L-alanine + 18 L-asparagine + 13 L-arginine + 18 L-threonine + 7 L-cysteine + 7 L-tryptophan + 3 L-methionine + 35 L-leucine + 26 L-valine + 17 L-isoleucine + 28 L-lysine + 20 L-proline + 11 L-histidine + 13 L-phenylalanine + 18 L-tyrosine  (cytoplasm)

8476. r_KLMA_30654_subunit_degradation
   865 ATP + 865 H2O + KLMA 30654 subunit -> 865 H+ + 865 ADP + 865 phosphate + 28 L-glycine + 62 L-serine + 37 L-glutamate + 41 L-glutamine + 34 L-aspartate + 47 L-alanine + 34 L-asparagine + 26 L-arginine + 38 L-threonine + 6 L-cysteine + 10 L-tryptophan + 15 L-methionine + 57 L-leucine + 37 L-valine + 31 L-isoleucine + 40 L-lysine + 30 L-proline + 17 L-histidine + 38 L-phenylalanine + 39 L-tyrosine  (cytoplasm)

8477. r_KLMA_30672_subunit_degradation
   770 ATP + 770 H2O + KLMA 30672 subunit -> 770 H+ + 770 ADP + 770 phosphate + 51 L-glycine + 61 L-serine + 23 L-glutamate + 11 L-glutamine + 28 L-aspartate + 50 L-alanine + 25 L-asparagine + 22 L-arginine + 32 L-threonine + 7 L-cysteine + 12 L-tryptophan + 16 L-methionine + 50 L-leucine + 30 L-valine + 44 L-isoleucine + 32 L-lysine + 20 L-proline + 9 L-histidine + 46 L-phenylalanine + 25 L-tyrosine  (cytoplasm)

8478. r_KLMA_30679_subunit_degradation
   378 ATP + 378 H2O + KLMA 30679 subunit -> 378 H+ + 378 ADP + 378 phosphate + 12 L-glycine + 18 L-serine + 21 L-glutamate + 12 L-glutamine + 24 L-aspartate + 19 L-alanine + 13 L-asparagine + 18 L-arginine + 13 L-threonine + 5 L-cysteine + L-tryptophan + 6 L-methionine + 33 L-leucine + 10 L-valine + 20 L-isoleucine + 22 L-lysine + 12 L-proline + 6 L-histidine + 13 L-phenylalanine + 14 L-tyrosine  (cytoplasm)

8479. r_KLMA_30695_subunit_degradation
   673 ATP + 673 H2O + KLMA 30695 subunit -> 673 H+ + 673 ADP + 673 phosphate + 42 L-glycine + 37 L-serine + 36 L-glutamate + 9 L-glutamine + 38 L-aspartate + 36 L-alanine + 20 L-asparagine + 21 L-arginine + 21 L-threonine + 5 L-cysteine + 6 L-tryptophan + 12 L-methionine + 47 L-leucine + 34 L-valine + 36 L-isoleucine + 41 L-lysine + 26 L-proline + 10 L-histidine + 21 L-phenylalanine + 21 L-tyrosine  (cytoplasm)

8480. r_KLMA_30722_subunit_degradation
   834 ATP + 834 H2O + KLMA 30722 subunit -> 834 H+ + 834 ADP + 834 phosphate + 42 L-glycine + 50 L-serine + 32 L-glutamate + 23 L-glutamine + 34 L-aspartate + 53 L-alanine + 25 L-asparagine + 30 L-arginine + 46 L-threonine + 5 L-cysteine + 8 L-tryptophan + 18 L-methionine + 63 L-leucine + 52 L-valine + 32 L-isoleucine + 46 L-lysine + 29 L-proline + 10 L-histidine + 19 L-phenylalanine + 26 L-tyrosine  (cytoplasm)

8481. r_KLMA_40003_SP_degradation
   31 ATP + 31 H2O + KLMA 40003 sp -> 31 H+ + 31 ADP + 31 phosphate + 4 L-glycine + L-serine + L-glutamate + L-aspartate + 5 L-alanine + L-arginine + L-threonine + L-methionine + 5 L-leucine + L-valine + L-isoleucine + L-lysine + L-tyrosine  (cytoplasm)

8482. r_KLMA_40009_SP_degradation
   27 ATP + 27 H2O + KLMA 40009 sp -> 27 H+ + 27 ADP + 27 phosphate + 5 L-glycine + L-serine + 2 L-glutamine + L-methionine + 2 L-leucine + 4 L-valine + L-isoleucine + L-proline + 3 L-phenylalanine + L-tyrosine  (cytoplasm)

8483. r_KLMA_40019_SP_degradation
   27 ATP + 27 H2O + KLMA 40019 sp -> 27 H+ + 27 ADP + 27 phosphate + L-glycine + 6 L-serine + 2 L-glutamate + 3 L-aspartate + L-alanine + L-asparagine + 2 L-arginine + L-methionine + L-leucine + 2 L-valine + L-isoleucine  (cytoplasm)

8484. r_KLMA_40047_subunit_degradation
   540 ATP + 540 H2O + KLMA 40047 subunit -> 540 H+ + 540 ADP + 540 phosphate + 33 L-glycine + 35 L-serine + 20 L-glutamate + 11 L-glutamine + 23 L-aspartate + 36 L-alanine + 24 L-asparagine + 14 L-arginine + 23 L-threonine + 12 L-cysteine + 4 L-tryptophan + 10 L-methionine + 36 L-leucine + 31 L-valine + 24 L-isoleucine + 33 L-lysine + 14 L-proline + 9 L-histidine + 13 L-phenylalanine + 12 L-tyrosine  (cytoplasm)

8485. r_KLMA_40070_SP_degradation
   27 ATP + 27 H2O + KLMA 40070 sp -> 27 H+ + 27 ADP + 27 phosphate + L-glycine + 2 L-serine + L-glutamate + L-aspartate + 2 L-arginine + L-threonine + L-methionine + L-leucine + 2 L-valine + 3 L-isoleucine + 3 L-lysine + L-histidine + 2 L-phenylalanine  (cytoplasm)

8486. r_KLMA_40083_subunit_degradation
   611 ATP + 611 H2O + KLMA 40083 subunit -> 611 H+ + 611 ADP + 611 phosphate + 30 L-glycine + 42 L-serine + 28 L-glutamate + 16 L-glutamine + 21 L-aspartate + 41 L-alanine + 21 L-asparagine + 21 L-arginine + 21 L-threonine + 6 L-cysteine + 6 L-tryptophan + 10 L-methionine + 45 L-leucine + 31 L-valine + 27 L-isoleucine + 29 L-lysine + 28 L-proline + 16 L-histidine + 17 L-phenylalanine + 15 L-tyrosine  (cytoplasm)

8487. r_KLMA_40084_SP_degradation
   27 ATP + 27 H2O + KLMA 40084 sp -> 27 H+ + 27 ADP + 27 phosphate + L-glycine + L-serine + 2 L-glutamate + 2 L-glutamine + 4 L-alanine + L-asparagine + 2 L-methionine + 3 L-leucine + L-isoleucine + 3 L-proline + L-tyrosine  (cytoplasm)

8488. r_KLMA_40087_SP_degradation
   27 ATP + 27 H2O + KLMA 40087 sp -> 27 H+ + 27 ADP + 27 phosphate + L-glycine + L-serine + 3 L-glutamate + 2 L-aspartate + L-alanine + 3 L-threonine + L-methionine + 2 L-leucine + L-valine + L-isoleucine + 2 L-lysine + 2 L-proline + L-tyrosine  (cytoplasm)

8489. r_KLMA_40110_subunit_degradation
   652 ATP + 652 H2O + KLMA 40110 subunit -> 652 H+ + 652 ADP + 652 phosphate + 24 L-glycine + 37 L-serine + 31 L-glutamate + 25 L-glutamine + 27 L-aspartate + 48 L-alanine + 24 L-asparagine + 18 L-arginine + 28 L-threonine + 5 L-cysteine + 3 L-tryptophan + 12 L-methionine + 48 L-leucine + 37 L-valine + 23 L-isoleucine + 38 L-lysine + 25 L-proline + 11 L-histidine + 23 L-phenylalanine + 16 L-tyrosine  (cytoplasm)

8490. r_KLMA_40126_SP_degradation
   27 ATP + 27 H2O + KLMA 40126 sp -> 27 H+ + 27 ADP + 27 phosphate + L-alanine + L-arginine + L-threonine + 2 L-cysteine + 2 L-tryptophan + L-methionine + 7 L-leucine + L-valine + 4 L-isoleucine + L-phenylalanine  (cytoplasm)

8491. r_KLMA_40139_subunit_degradation
   704 ATP + 704 H2O + KLMA 40139 subunit -> 704 H+ + 704 ADP + 704 phosphate + 34 L-glycine + 44 L-serine + 42 L-glutamate + 27 L-glutamine + 22 L-aspartate + 39 L-alanine + 20 L-asparagine + 22 L-arginine + 25 L-threonine + 8 L-cysteine + 3 L-tryptophan + 10 L-methionine + 56 L-leucine + 35 L-valine + 34 L-isoleucine + 37 L-lysine + 33 L-proline + 11 L-histidine + 19 L-phenylalanine + 22 L-tyrosine  (cytoplasm)

8492. r_KLMA_40176_SP_degradation
   27 ATP + 27 H2O + KLMA 40176 sp -> 27 H+ + 27 ADP + 27 phosphate + L-glycine + 2 L-serine + 2 L-glutamate + L-glutamine + 4 L-alanine + L-asparagine + 2 L-arginine + 2 L-threonine + L-cysteine + L-tryptophan + L-methionine + L-leucine + L-isoleucine + L-phenylalanine  (cytoplasm)

8493. r_KLMA_40178_subunit_degradation
   500 ATP + 500 H2O + KLMA 40178 subunit -> 500 H+ + 500 ADP + 500 phosphate + 23 L-glycine + 26 L-serine + 27 L-glutamate + 18 L-glutamine + 19 L-aspartate + 25 L-alanine + 10 L-asparagine + 18 L-arginine + 23 L-threonine + 2 L-cysteine + 6 L-tryptophan + 9 L-methionine + 29 L-leucine + 22 L-valine + 26 L-isoleucine + 32 L-lysine + 28 L-proline + 7 L-histidine + 19 L-phenylalanine + 17 L-tyrosine  (cytoplasm)

8494. r_KLMA_40179_SP_degradation
   27 ATP + 27 H2O + KLMA 40179 sp -> 27 H+ + 27 ADP + 27 phosphate + L-glycine + 2 L-glutamate + 2 L-glutamine + 2 L-aspartate + 2 L-alanine + L-asparagine + L-cysteine + L-methionine + 4 L-leucine + L-valine + L-isoleucine + L-lysine + L-proline + L-tyrosine  (cytoplasm)

8495. r_KLMA_40217_SP_degradation
   27 ATP + 27 H2O + KLMA 40217 sp -> 27 H+ + 27 ADP + 27 phosphate + L-glycine + 4 L-serine + 2 L-glutamate + L-aspartate + 2 L-alanine + 2 L-asparagine + L-arginine + L-methionine + 2 L-histidine + 5 L-tyrosine  (cytoplasm)

8496. r_KLMA_40238_subunit_degradation
   661 ATP + 661 H2O + KLMA 40238 subunit -> 661 H+ + 661 ADP + 661 phosphate + 35 L-glycine + 58 L-serine + 29 L-glutamate + 15 L-glutamine + 34 L-aspartate + 24 L-alanine + 19 L-asparagine + 27 L-arginine + 26 L-threonine + 8 L-cysteine + 8 L-tryptophan + 15 L-methionine + 46 L-leucine + 22 L-valine + 23 L-isoleucine + 37 L-lysine + 31 L-proline + 13 L-histidine + 21 L-phenylalanine + 19 L-tyrosine  (cytoplasm)

8497. r_KLMA_40257_SP_degradation
   27 ATP + 27 H2O + KLMA 40257 sp -> 27 H+ + 27 ADP + 27 phosphate + 2 L-glycine + 4 L-serine + 2 L-glutamate + 2 L-glutamine + L-alanine + 2 L-arginine + 2 L-methionine + 3 L-leucine + L-isoleucine + L-proline + L-phenylalanine  (cytoplasm)

8498. r_KLMA_40259_subunit_degradation
   757 ATP + 757 H2O + KLMA 40259 subunit -> 757 H+ + 757 ADP + 757 phosphate + 66 L-glycine + 48 L-serine + 31 L-glutamate + 15 L-glutamine + 30 L-aspartate + 47 L-alanine + 23 L-asparagine + 20 L-arginine + 34 L-threonine + 10 L-cysteine + 3 L-tryptophan + 25 L-methionine + 40 L-leucine + 35 L-valine + 39 L-isoleucine + 40 L-lysine + 30 L-proline + 10 L-histidine + 18 L-phenylalanine + 20 L-tyrosine  (cytoplasm)

8499. r_KLMA_40267_SP_degradation
   27 ATP + 27 H2O + KLMA 40267 sp -> 27 H+ + 27 ADP + 27 phosphate + 2 L-glycine + L-serine + L-alanine + 4 L-arginine + 2 L-threonine + L-cysteine + L-methionine + 3 L-leucine + 2 L-valine + L-isoleucine + L-proline + 2 L-tyrosine  (cytoplasm)

8500. r_KLMA_40309_SP_degradation
   27 ATP + 27 H2O + KLMA 40309 sp -> 27 H+ + 27 ADP + 27 phosphate + 4 L-serine + L-glutamate + L-alanine + 3 L-methionine + 3 L-leucine + 3 L-valine + 2 L-isoleucine + 3 L-phenylalanine + L-tyrosine  (cytoplasm)

8501. r_KLMA_40337_SP_degradation
   27 ATP + 27 H2O + KLMA 40337 sp -> 27 H+ + 27 ADP + 27 phosphate + 2 L-serine + 3 L-glutamate + 2 L-glutamine + L-aspartate + L-alanine + L-asparagine + L-tryptophan + L-methionine + L-leucine + L-valine + L-isoleucine + 2 L-lysine + L-proline + L-histidine + L-phenylalanine + L-tyrosine  (cytoplasm)

8502. r_KLMA_40343_SP_degradation
   27 ATP + 27 H2O + KLMA 40343 sp -> 27 H+ + 27 ADP + 27 phosphate + L-glycine + L-serine + 2 L-alanine + L-asparagine + 2 L-threonine + 2 L-cysteine + L-methionine + 3 L-leucine + 4 L-valine + 2 L-isoleucine + 2 L-phenylalanine  (cytoplasm)

8503. r_KLMA_40344_subunit_degradation
   620 ATP + 620 H2O + KLMA 40344 subunit -> 620 H+ + 620 ADP + 620 phosphate + 22 L-glycine + 26 L-serine + 26 L-glutamate + 16 L-glutamine + 42 L-aspartate + 22 L-alanine + 31 L-asparagine + 19 L-arginine + 27 L-threonine + 11 L-cysteine + 8 L-tryptophan + 11 L-methionine + 47 L-leucine + 32 L-valine + 30 L-isoleucine + 46 L-lysine + 18 L-proline + 9 L-histidine + 20 L-phenylalanine + 15 L-tyrosine  (cytoplasm)

8504. r_KLMA_40359_SP_degradation
   27 ATP + 27 H2O + KLMA 40359 sp -> 27 H+ + 27 ADP + 27 phosphate + L-serine + L-glutamate + 3 L-alanine + L-asparagine + 2 L-cysteine + L-tryptophan + L-methionine + 2 L-leucine + L-valine + 2 L-isoleucine + L-lysine + L-proline + 2 L-phenylalanine + 2 L-tyrosine  (cytoplasm)

8505. r_KLMA_40361_SP_degradation
   27 ATP + 27 H2O + KLMA 40361 sp -> 27 H+ + 27 ADP + 27 phosphate + 3 L-serine + 2 L-glutamate + L-glutamine + L-alanine + L-asparagine + L-arginine + L-methionine + L-leucine + 2 L-isoleucine + L-lysine + 6 L-phenylalanine + L-tyrosine  (cytoplasm)

8506. r_KLMA_40391_SP_degradation
   27 ATP + 27 H2O + KLMA 40391 sp -> 27 H+ + 27 ADP + 27 phosphate + L-glycine + L-serine + 2 L-glutamine + 2 L-aspartate + 3 L-alanine + L-arginine + L-methionine + 2 L-leucine + 3 L-valine + 2 L-isoleucine + L-lysine + L-proline + L-tyrosine  (cytoplasm)

8507. r_KLMA_40404_subunit_degradation
   668 ATP + 668 H2O + KLMA 40404 subunit -> 668 H+ + 668 ADP + 668 phosphate + 44 L-glycine + 26 L-serine + 32 L-glutamate + 20 L-glutamine + 28 L-aspartate + 48 L-alanine + 23 L-asparagine + 18 L-arginine + 33 L-threonine + 9 L-cysteine + 6 L-tryptophan + 8 L-methionine + 33 L-leucine + 44 L-valine + 37 L-isoleucine + 36 L-lysine + 21 L-proline + 9 L-histidine + 23 L-phenylalanine + 17 L-tyrosine  (cytoplasm)

8508. r_KLMA_40436_SP_degradation
   27 ATP + 27 H2O + KLMA 40436 sp -> 27 H+ + 27 ADP + 27 phosphate + L-glycine + 3 L-serine + 2 L-glutamate + 2 L-glutamine + L-arginine + L-methionine + 2 L-leucine + 4 L-lysine + 3 L-proline + L-histidine + L-tyrosine  (cytoplasm)

8509. r_KLMA_40445_SP_degradation
   27 ATP + 27 H2O + KLMA 40445 sp -> 27 H+ + 27 ADP + 27 phosphate + L-glutamine + 3 L-alanine + L-arginine + 2 L-methionine + L-leucine + 2 L-valine + 3 L-lysine + 2 L-proline + L-histidine + 4 L-phenylalanine + L-tyrosine  (cytoplasm)